One subsystem of S49_minglc_871_04-11-2021 (andreas-wagner-uzh/community-assembly-2022), a genome-scale metabolic model of an organism or community that the file does not name: 3 reactions.
The model file names no subsystems; reactions are grouped by the subsystem or pathway that their identifiers have in BiGG, VMH, KEGG or MetaCyc, so a group may be only a fragment of its pathway.

- S-Citramalate => Pyruvate + Acetate in the cytosol. (3S)-citramalate pyruvate-lyase, no gene assigned.
- Succinyl-CoA + Itaconate <=> Succinate + Itaconyl-CoA in the cytosol. Succinyl-CoA:citramalate CoA-transferase, no gene assigned.
- L-Citramalyl-CoA <=> H2O + Itaconyl-CoA in the cytosol. L-Citramalyl-CoA hydro-lyase, no gene assigned.

Subsystem: C5-Branched dibasic acid metabolism